# Purine metabolism - Sinorhizobium meliloti RMO17
KEGG pathway smer00230
Organism: Sinorhizobium meliloti RMO17 (Prokaryotes > Bacteria > Alphaproteobacteria > Sinorhizobium)
Genes are placed on KEGG's reference pathway by orthology. The organism may not use every step.
Class: Metabolism > Nucleotide metabolism

[De novo purine biosynthesis, PRPP + glutamine => IMP (module M00048, complete in this genome)]
(1) 5-Phospho-alpha-D-ribose 1-diphosphate + L-Glutamine => 5-Phosphoribosylamine. 5-Phosphoribosylamine + Diphosphate + L-Glutamate <=> L-Glutamine + 5-Phospho-alpha-D-ribose 1-diphosphate + H2O (R01072, EC 2.4.2.14). Catalysed by amidophosphoribosyltransferase: DU99_05830.
(2) 5-Phosphoribosylamine => 5'-Phosphoribosylglycinamide. ATP + 5-Phosphoribosylamine + Glycine <=> ADP + Orthophosphate + 5'-Phosphoribosylglycinamide (R04144, EC 6.3.4.13). Catalysed by phosphoribosylamine---glycine ligase: DU99_04425.
(3) 5'-Phosphoribosylglycinamide => 5'-Phosphoribosyl-N-formylglycinamide. 10-Formyltetrahydrofolate + 5'-Phosphoribosylglycinamide <=> Tetrahydrofolate + 5'-Phosphoribosyl-N-formylglycinamide (R04325, EC 2.1.2.2). Catalysed by phosphoribosylglycinamide formyltransferase 1: DU99_06130.
(4) 5'-Phosphoribosyl-N-formylglycinamide => 2-(Formamido)-N1-(5'-phosphoribosyl)acetamidine. ATP + 5'-Phosphoribosyl-N-formylglycinamide + L-Glutamine + H2O <=> ADP + Orthophosphate + 2-(Formamido)-N1-(5'-phosphoribosyl)acetamidine + L-Glutamate (R04463, EC 6.3.5.3). Catalysed by phosphoribosylformylglycinamidine synthase subunit PurS: DU99_09700; phosphoribosylformylglycinamidine synthase subunit PurQ / glutaminase: DU99_09705; phosphoribosylformylglycinamidine synthase subunit PurL: DU99_09730.
(5) 2-(Formamido)-N1-(5'-phosphoribosyl)acetamidine => Aminoimidazole ribotide. ATP + 2-(Formamido)-N1-(5'-phosphoribosyl)acetamidine <=> ADP + Orthophosphate + Aminoimidazole ribotide (R04208, EC 6.3.3.1). Catalysed by phosphoribosylformylglycinamidine cyclo-ligase: DU99_06135.
(6) Aminoimidazole ribotide => 5-Carboxyamino-1-(5-phospho-D-ribosyl)imidazole. ATP + Aminoimidazole ribotide + HCO3- <=> ADP + Orthophosphate + 5-Carboxyamino-1-(5-phospho-D-ribosyl)imidazole (R07404, EC 6.3.4.18). Catalysed by 5-(carboxyamino)imidazole ribonucleotide synthase: DU99_15410.
(7) 5-Carboxyamino-1-(5-phospho-D-ribosyl)imidazole <=> 1-(5-Phospho-D-ribosyl)-5-amino-4-imidazolecarboxylate (R07405, EC 5.4.99.18). Catalysed by 5-(carboxyamino)imidazole ribonucleotide mutase: purE (DU99_15405).
(8) 1-(5-Phospho-D-ribosyl)-5-amino-4-imidazolecarboxylate <=> 1-(5'-Phosphoribosyl)-5-amino-4-(N-succinocarboxamide)-imidazole. ATP + 1-(5-Phospho-D-ribosyl)-5-amino-4-imidazolecarboxylate + L-Aspartate <=> ADP + Orthophosphate + 1-(5'-Phosphoribosyl)-5-amino-4-(N-succinocarboxamide)-imidazole (R04591, EC 6.3.2.6). Catalysed by phosphoribosylaminoimidazole-succinocarboxamide synthase: DU99_09695.
(9) 1-(5'-Phosphoribosyl)-5-amino-4-(N-succinocarboxamide)-imidazole <=> 1-(5'-Phosphoribosyl)-5-amino-4-imidazolecarboxamide. 1-(5'-Phosphoribosyl)-5-amino-4-(N-succinocarboxamide)-imidazole <=> Fumarate + 1-(5'-Phosphoribosyl)-5-amino-4-imidazolecarboxamide (R04559, EC 4.3.2.2). Catalysed by adenylosuccinate lyase: DU99_09625.
(10) 1-(5'-Phosphoribosyl)-5-amino-4-imidazolecarboxamide => 1-(5'-Phosphoribosyl)-5-formamido-4-imidazolecarboxamide. 10-Formyltetrahydrofolate + 1-(5'-Phosphoribosyl)-5-amino-4-imidazolecarboxamide <=> Tetrahydrofolate + 1-(5'-Phosphoribosyl)-5-formamido-4-imidazolecarboxamide (R04560, EC 2.1.2.3). Catalysed by phosphoribosylaminoimidazolecarboxamide formyltransferase / IMP cyclohydrolase: purH (DU99_17885).
(11) 1-(5'-Phosphoribosyl)-5-formamido-4-imidazolecarboxamide <=> IMP. IMP + H2O <=> 1-(5'-Phosphoribosyl)-5-formamido-4-imidazolecarboxamide (R01127, EC 3.5.4.10). Catalysed by phosphoribosylaminoimidazolecarboxamide formyltransferase / IMP cyclohydrolase: purH.

[Purine degradation, xanthine => urea (module M00546, complete in this genome)]
(1) Xanthine => Urate. Xanthine + NAD+ + H2O <=> Urate + NADH + H+ (R02103, EC 1.17.1.4). Catalysed by xanthine dehydrogenase molybdenum-binding subunit: DU99_32625; xanthine dehydrogenase YagR molybdenum-binding subunit: DU99_18115, DU99_28450, DU99_28840, DU99_31325; xanthine dehydrogenase YagS FAD-binding subunit: DU99_18120, DU99_28445, DU99_28845, DU99_31320; xanthine dehydrogenase small subunit: DU99_27755, DU99_29450; xanthine dehydrogenase large subunit: DU99_27750; xanthine dehydrogenase YagT iron-sulfur-binding subunit: DU99_18125, DU99_28440, DU99_28850.
(2) Urate => 5-Hydroxyisourate. Urate + NADH + H+ + Oxygen <=> 5-Hydroxyisourate + NAD+ + H2O (R09514, EC 1.14.13.113). Catalysed by FAD-dependent urate hydroxylase: DU99_31965.
(3) 5-Hydroxyisourate => 5-Hydroxy-2-oxo-4-ureido-2,5-dihydro-1H-imidazole-5-carboxylate. 5-Hydroxyisourate + H2O <=> 5-Hydroxy-2-oxo-4-ureido-2,5-dihydro-1H-imidazole-5-carboxylate (R06601, EC 3.5.2.17). Catalysed by 5-hydroxyisourate hydrolase: DU99_27620, DU99_29455.
(4) 5-Hydroxy-2-oxo-4-ureido-2,5-dihydro-1H-imidazole-5-carboxylate => (S)-Allantoin. 5-Hydroxy-2-oxo-4-ureido-2,5-dihydro-1H-imidazole-5-carboxylate <=> (S)-Allantoin + CO2 (R06604, EC 4.1.1.97). Catalysed by 2-oxo-4-hydroxy-4-carboxy-5-ureidoimidazoline decarboxylase: DU99_27610.
(5) (S)-Allantoin <=> Allantoate. (S)-Allantoin + H2O <=> Allantoate (R02425, EC 3.5.2.5). Catalysed by allantoinase: DU99_19470; allantoinase: DU99_27605, DU99_29460.
(6) Allantoate <=> Urea. Allantoate + H2O <=> (S)-Ureidoglycolate + Urea (R02422, EC 3.5.3.4). Catalysed by allantoicase: DU99_29465.

[Adenine ribonucleotide degradation, AMP => Urate (module M00958, complete in this genome)]
(1) AMP => IMP. Reaction R00181. No gene is listed for this step.
(2) IMP => Inosine. IMP + H2O <=> Inosine + Orthophosphate (R01126, EC 3.1.3.5). Catalysed by 5'/3'-nucleotidase: DU99_08030; 5'-nucleotidase / UDP-sugar diphosphatase: DU99_15490.
(3) From the substrate of step 1: AMP => Adenosine. AMP + H2O <=> Adenosine + Orthophosphate (R00183, EC 3.1.3.5). Catalysed by 5'/3'-nucleotidase: DU99_08030; 5'-nucleotidase / UDP-sugar diphosphatase: DU99_15490.
(4) Adenosine => Inosine. Adenosine + H2O <=> Inosine + Ammonia (R01560, EC 3.5.4.4). Catalysed by adenosine deaminase: DU99_00700; purine-nucleoside/S-methyl-5'-thioadenosine phosphorylase / adenosine deaminase: DU99_13105.
(5) Inosine <=> Hypoxanthine. Inosine + Orthophosphate <=> Hypoxanthine + alpha-D-Ribose 1-phosphate (R01863, EC 2.4.2.1). Catalysed by purine-nucleoside phosphorylase: DU99_00685; purine-nucleoside/S-methyl-5'-thioadenosine phosphorylase / adenosine deaminase: DU99_13105.
(6) Hypoxanthine => Xanthine. Hypoxanthine + NAD+ + H2O <=> Xanthine + NADH + H+ (R01768, EC 1.17.1.4). Catalysed by xanthine dehydrogenase molybdenum-binding subunit: DU99_32625; xanthine dehydrogenase YagR molybdenum-binding subunit: DU99_18115, DU99_28450, DU99_28840, DU99_31325; xanthine dehydrogenase YagS FAD-binding subunit: DU99_18120, DU99_28445, DU99_28845, DU99_31320; xanthine dehydrogenase small subunit: DU99_27755, DU99_29450; xanthine dehydrogenase large subunit: DU99_27750; xanthine dehydrogenase YagT iron-sulfur-binding subunit: DU99_18125, DU99_28440, DU99_28850.
(7) Xanthine => Urate. Reaction R02103 (DU99_32625, DU99_18115, DU99_28450, DU99_28840, DU99_31325, DU99_18120, DU99_28445, DU99_28845, DU99_31320, DU99_27755, DU99_29450, DU99_27750, DU99_18125, DU99_28440, DU99_28850), as in step 1 of module M00546.

[Guanine ribonucleotide biosynthesis, IMP => GDP,GTP (module M00050, complete in this genome)]
(1) IMP => Xanthosine 5'-phosphate. IMP + NAD+ + H2O <=> Xanthosine 5'-phosphate + NADH + H+ (R01130, EC 1.1.1.205). Catalysed by IMP dehydrogenase: DU99_03920.
(2) Xanthosine 5'-phosphate => GMP. ATP + Xanthosine 5'-phosphate + Ammonia <=> AMP + Diphosphate + GMP (R01230, EC 6.3.5.2). Catalysed by GMP synthase (glutamine-hydrolysing): guaA (DU99_01695), DU99_16970. Alternatively: ATP + Xanthosine 5'-phosphate + L-Glutamine + H2O <=> AMP + Diphosphate + GMP + L-Glutamate (R01231, EC 6.3.5.2). Catalysed by GMP synthase (glutamine-hydrolysing): guaA, DU99_16970.
(3) GMP <=> GDP. ATP + GMP <=> ADP + GDP (R00332, EC 2.7.4.8). Catalysed by guanylate kinase: DU99_05945.
(4) GDP <=> GTP. ATP + GDP <=> ADP + GTP (R00330, EC 2.7.4.6). Catalysed by nucleoside-diphosphate kinase: ndk (DU99_06040).

[Adenine ribonucleotide biosynthesis, IMP => ADP,ATP (module M00049, complete in this genome)]
(1) IMP => N6-(1,2-Dicarboxyethyl)-AMP. GTP + IMP + L-Aspartate <=> GDP + Orthophosphate + N6-(1,2-Dicarboxyethyl)-AMP (R01135, EC 6.3.4.4). Catalysed by adenylosuccinate synthase: DU99_15115.
(2) N6-(1,2-Dicarboxyethyl)-AMP => AMP. N6-(1,2-Dicarboxyethyl)-AMP <=> Fumarate + AMP (R01083, EC 4.3.2.2). Catalysed by adenylosuccinate lyase: DU99_09625.
(3) AMP <=> ADP. ATP + AMP <=> 2 ADP (R00127, EC 2.7.4.3). Catalysed by adenylate kinase: DU99_07195.
(4) ADP <=> ATP. ATP + NDP <=> ADP + Nucleoside triphosphate (R00331, EC 2.7.4.6). Catalysed by nucleoside-diphosphate kinase: ndk.

[Guanine ribonucleotide degradation, GMP => Urate (module M00959, complete in this genome)]
(1) GMP => Guanosine. GMP + H2O <=> Guanosine + Orthophosphate (R01227, EC 3.1.3.5). Catalysed by 5'/3'-nucleotidase: DU99_08030; 5'-nucleotidase / UDP-sugar diphosphatase: DU99_15490.
(2) Guanosine <=> Guanine. Guanosine + Orthophosphate <=> Guanine + alpha-D-Ribose 1-phosphate (R02147, EC 2.4.2.1). Catalysed by purine-nucleoside phosphorylase: DU99_00685; purine-nucleoside/S-methyl-5'-thioadenosine phosphorylase / adenosine deaminase: DU99_13105.
(3) Guanine => Xanthine. Guanine + H2O <=> Xanthine + Ammonia (R01676, EC 3.5.4.3). Catalysed by guanine deaminase: DU99_27730, DU99_29415.
(4) Xanthine => Urate. Reaction R02103 (DU99_32625, DU99_18115, DU99_28450, DU99_28840, DU99_31325, DU99_18120, DU99_28445, DU99_28845, DU99_31320, DU99_27755, DU99_29450, DU99_27750, DU99_18125, DU99_28440, DU99_28850), as in step 1 of module M00546.

[Deoxyribonucleotide biosynthesis, ADP/GDP/CDP/UDP => dATP/dGTP/dCTP/dUTP (module M00053, partly present)]
(1) ADP => dADP. dADP + Thioredoxin disulfide + H2O <=> Thioredoxin + ADP (R02017, EC 1.17.4.1). Catalysed by ribonucleoside-diphosphate reductase alpha chain: DU99_08150.
(2) dADP <=> dATP. ATP + dADP <=> ADP + dATP (R01137, EC 2.7.4.6). Catalysed by nucleoside-diphosphate kinase: ndk.
(3) New starting compound: GDP => dGDP. dGDP + Thioredoxin disulfide + H2O <=> GDP + Thioredoxin (R02019, EC 1.17.4.1). Catalysed by ribonucleoside-diphosphate reductase alpha chain: DU99_08150.
(4) dGDP <=> dGTP. ATP + dGDP <=> ADP + dGTP (R01857, EC 2.7.4.6). Catalysed by nucleoside-diphosphate kinase: ndk.
(5) New starting compound: CDP => dCDP. dCDP + Thioredoxin disulfide + H2O <=> Thioredoxin + CDP (R02024, EC 1.17.4.1). Catalysed by ribonucleoside-diphosphate reductase alpha chain: DU99_08150.
(6) dCDP => dCTP. ATP + dCDP <=> ADP + dCTP (R02326, EC 2.7.4.6). Catalysed by nucleoside-diphosphate kinase: ndk.
(7) New starting compound: UDP => dUDP. dUDP + Thioredoxin disulfide + H2O <=> Thioredoxin + UDP (R02018, EC 1.17.4.1). Catalysed by ribonucleoside-diphosphate reductase alpha chain: DU99_08150.
(8) dUDP => dUTP. ATP + dUDP <=> ADP + dUTP (R02331, EC 2.7.4.6). Catalysed by nucleoside-diphosphate kinase: ndk.

[Further reactions]
D-Ribose 5-phosphate => 5-Phospho-alpha-D-ribose 1-diphosphate. ATP + D-Ribose 5-phosphate <=> AMP + 5-Phospho-alpha-D-ribose 1-diphosphate (R01049, EC 2.7.6.1). Catalysed by ribose-phosphate pyrophosphokinase: DU99_13120.
1-(5'-Phosphoribosyl)-5-amino-4-imidazolecarboxamide <=> 5-Amino-4-imidazolecarboxyamide. 1-(5'-Phosphoribosyl)-5-amino-4-imidazolecarboxamide + Diphosphate <=> 5-Amino-4-imidazolecarboxyamide + 5-Phospho-alpha-D-ribose 1-diphosphate (R04378, EC 2.4.2.7). Catalysed by adenine phosphoribosyltransferase: DU99_13185.
AMP => Adenine. AMP + H2O <=> Adenine + D-Ribose 5-phosphate (R00182, EC 3.2.2.4). Catalysed by AMP nucleosidase: DU99_05400.
Adenine => Hypoxanthine. Adenine + H2O <=> Hypoxanthine + Ammonia (R01244, EC 3.5.4.2). Catalysed by adenine deaminase: DU99_13410, DU99_21310, DU99_21320, DU99_29490.
Hypoxanthine => IMP. IMP + Diphosphate <=> Hypoxanthine + 5-Phospho-alpha-D-ribose 1-diphosphate (R01132, EC 2.4.2.8). Catalysed by hypoxanthine phosphoribosyltransferase: DU99_14720.
Adenine <=> Deoxyadenosine. Deoxyadenosine + Orthophosphate <=> Adenine + 2-Deoxy-D-ribose 1-phosphate (R02557, EC 2.4.2.1). Catalysed by purine-nucleoside phosphorylase: DU99_00685.
dAMP <=> dADP. ATP + dAMP <=> ADP + dADP (R01547, EC 2.7.4.3). Catalysed by adenylate kinase: DU99_07195.
dAMP <=> Deoxyadenosine. dAMP + H2O <=> Deoxyadenosine + Orthophosphate (R02088, EC 3.1.3.5, 3.1.3.89). Catalysed by 5'/3'-nucleotidase: DU99_08030; 5'-nucleotidase: DU99_05720; 5'-nucleotidase / UDP-sugar diphosphatase: DU99_15490.
Deoxyadenosine => Deoxyinosine. Deoxyadenosine + H2O <=> Deoxyinosine + Ammonia (R02556, EC 3.5.4.4). Catalysed by adenosine deaminase: DU99_00700.
Deoxyinosine <=> Hypoxanthine. Deoxyinosine + Orthophosphate <=> Hypoxanthine + 2-Deoxy-D-ribose 1-phosphate (R02748, EC 2.4.2.1). Catalysed by purine-nucleoside phosphorylase: DU99_00685.
AMP <=> Adenine. AMP + Diphosphate <=> Adenine + 5-Phospho-alpha-D-ribose 1-diphosphate (R00190, EC 2.4.2.7). Catalysed by adenine phosphoribosyltransferase: DU99_13185.
Adenosine <=> Adenine. Adenosine + Orthophosphate <=> Adenine + alpha-D-Ribose 1-phosphate (R01561, EC 2.4.2.1). Catalysed by purine-nucleoside phosphorylase: DU99_00685; purine-nucleoside/S-methyl-5'-thioadenosine phosphorylase / adenosine deaminase: DU99_13105.
Xanthine => Xanthosine 5'-phosphate. Xanthosine 5'-phosphate + Diphosphate <=> Xanthine + 5-Phospho-alpha-D-ribose 1-diphosphate (R02142, EC 2.4.2.22, 2.4.2.8). Catalysed by hypoxanthine phosphoribosyltransferase: DU99_14720; xanthine phosphoribosyltransferase: DU99_08940.
Xanthosine 5'-phosphate => Xanthosine. Xanthosine 5'-phosphate + H2O <=> Xanthosine + Orthophosphate (R02719, EC 3.1.3.5). Catalysed by 5'/3'-nucleotidase: DU99_08030; 5'-nucleotidase / UDP-sugar diphosphatase: DU99_15490.
Xanthosine <=> Xanthine. Xanthosine + Orthophosphate <=> Xanthine + alpha-D-Ribose 1-phosphate (R02297, EC 2.4.2.1). Catalysed by purine-nucleoside phosphorylase: DU99_00685.
(S)-Allantoin <=> (R)(-)-Allantoin (R03925, EC 5.1.99.3). Catalysed by allantoin racemase: DU99_14415, DU99_21520.
(S)-Ureidoglycine => (S)-Ureidoglycolate. (S)-Ureidoglycine + H2O <=> (S)-Ureidoglycolate + Ammonia (R05554, EC 3.5.3.26). Catalysed by (S)-ureidoglycine aminohydrolase: DU99_26595.
(S)-Ureidoglycolate <=> Urea + Glyoxylate. (S)-Ureidoglycolate <=> Glyoxylate + Urea (R00776, EC 4.3.2.3). Catalysed by ureidoglycolate lyase: DU99_26630, DU99_27615.
Urea => HCO3- + Ammonia. Urea + 2 H2O <=> HCO3- + 2 Ammonia (R13420, EC 3.5.1.5). Catalysed by urease subunit alpha: ureC (DU99_13755); urease subunit beta: ureB (DU99_13770); urease subunit gamma: ureA (DU99_13780).
Carbamoyl phosphate => HCO3- + Ammonia. ATP + Ammonia + HCO3- <=> ADP + Carbamoyl phosphate + H2O (R00150, EC 2.7.2.2). Catalysed by carbamate kinase: DU99_23840.
ATP => AMP. ATP + H2O <=> AMP + Diphosphate (R00087, EC 3.6.1.9). Catalysed by nucleoside triphosphate diphosphatase: DU99_07695.
ATP => 3',5'-Cyclic AMP. ATP <=> 3',5'-Cyclic AMP + Diphosphate (R00089, EC 4.6.1.1). Catalysed by adenylate cyclase: DU99_01415, DU99_02515, DU99_03095, DU99_06165, DU99_10655, DU99_13655, DU99_15325, DU99_15780, DU99_16515, DU99_18095, DU99_21695, DU99_24410, DU99_26200, DU99_26480, DU99_29585, DU99_30630, DU99_31865.
3',5'-Cyclic AMP => AMP. 3',5'-Cyclic AMP + H2O <=> AMP (R00191, EC 3.1.4.53). Catalysed by 3',5'-cyclic-AMP phosphodiesterase: DU99_02500.
Guanine => GMP. GMP + Diphosphate <=> Guanine + 5-Phospho-alpha-D-ribose 1-diphosphate (R01229, EC 2.4.2.22, 2.4.2.8). Catalysed by hypoxanthine phosphoribosyltransferase: DU99_14720; xanthine phosphoribosyltransferase: DU99_08940.
dGTP => dGMP. dGTP + H2O <=> dGMP + Diphosphate (R01855, EC 3.6.1.-). Catalysed by XTP/dITP diphosphohydrolase: DU99_02005.
dGMP <=> Deoxyguanosine. dGMP + H2O <=> Deoxyguanosine + Orthophosphate (R01968, EC 3.1.3.5, 3.1.3.89). Catalysed by 5'/3'-nucleotidase: DU99_08030; 5'-nucleotidase: DU99_05720; 5'-nucleotidase / UDP-sugar diphosphatase: DU99_15490.
dGMP <=> dGDP. ATP + dGMP <=> ADP + dGDP (R02090, EC 2.7.4.8). Catalysed by guanylate kinase: DU99_05945.
N6-Succino-2-amino-2'-deoxyadenylate => dZMP. N6-Succino-2-amino-2'-deoxyadenylate <=> dZMP + Fumarate (R12851, EC 4.3.2.2). Catalysed by adenylosuccinate lyase: DU99_09625.
dZMP => dZDP. dZMP + ATP <=> dZDP + ADP (R12852, EC 2.7.4.8). Catalysed by guanylate kinase: DU99_05945.
dZDP => dZTP. dZDP + ATP <=> dZTP + ADP (R12853, EC 2.7.4.6). Catalysed by nucleoside-diphosphate kinase: ndk.
Deoxyguanosine <=> Guanine. Deoxyguanosine + Orthophosphate <=> Guanine + 2-Deoxy-D-ribose 1-phosphate (R01969, EC 2.4.2.1). Catalysed by purine-nucleoside phosphorylase: DU99_00685.
dGTP => Deoxyguanosine. dGTP + H2O <=> Deoxyguanosine + Triphosphate (R01856, EC 3.1.5.1). Catalysed by dGTPase: DU99_07975.
GTP => GMP. GTP + H2O <=> GMP + Diphosphate (R00426, EC 3.6.1.9). Catalysed by nucleoside triphosphate diphosphatase: DU99_07695.
GTP => Guanosine 3'-diphosphate 5'-triphosphate. ATP + GTP <=> AMP + Guanosine 3'-diphosphate 5'-triphosphate (R00429, EC 2.7.6.5). Catalysed by GTP diphosphokinase / guanosine-3',5'-bis(diphosphate) 3'-diphosphatase: DU99_05520.
Guanosine 3'-diphosphate 5'-triphosphate <=> Guanosine 3',5'-bis(diphosphate). Guanosine 3'-diphosphate 5'-triphosphate + H2O <=> Guanosine 3',5'-bis(diphosphate) + Orthophosphate (R03409, EC 3.6.1.11, 3.6.1.40). Catalysed by exopolyphosphatase / guanosine-5'-triphosphate,3'-diphosphate pyrophosphatase: DU99_03895, DU99_06155.
Guanosine 3',5'-bis(diphosphate) <=> GDP. Guanosine 3',5'-bis(diphosphate) + H2O <=> GDP + Diphosphate (R00336, EC 3.1.7.2). Catalysed by GTP diphosphokinase / guanosine-3',5'-bis(diphosphate) 3'-diphosphatase: DU99_05520.
GTP => 3',5'-Cyclic GMP. GTP <=> 3',5'-Cyclic GMP + Diphosphate (R00434, EC 4.6.1.1). Catalysed by adenylate cyclase: DU99_01415, DU99_02515, DU99_03095, DU99_06165, DU99_10655, DU99_13655, DU99_15325, DU99_15780, DU99_16515, DU99_18095, DU99_21695, DU99_24410, DU99_26200, DU99_26480, DU99_29585, DU99_30630, DU99_31865.
IDP <=> ITP. ATP + IDP <=> ADP + ITP (R00722, EC 2.7.4.6). Catalysed by nucleoside-diphosphate kinase: ndk.
ITP => IMP. ITP + H2O <=> IMP + Diphosphate (R00720, EC 3.6.1.66). Catalysed by XTP/dITP diphosphohydrolase: DU99_02005; nucleoside triphosphate diphosphatase: DU99_07695.
alpha-D-Ribose 1-phosphate <=> D-Ribose 5-phosphate (R01057, EC 5.4.2.2, 5.4.2.7). Catalysed by phosphoglucomutase: DU99_15720; phosphopentomutase: DU99_00705.
XTP => Xanthosine 5'-phosphate. XTP + H2O <=> Xanthosine 5'-phosphate + Diphosphate (R02720, EC 3.6.1.66). Catalysed by XTP/dITP diphosphohydrolase: DU99_02005.
dIDP <=> dITP. ATP + dIDP <=> ADP + dITP (R03530, EC 2.7.4.6). Catalysed by nucleoside-diphosphate kinase: ndk.
dITP => 2'-Deoxyinosine 5'-phosphate. dITP + H2O <=> 2'-Deoxyinosine 5'-phosphate + Diphosphate (R03531, EC 3.6.1.66). Catalysed by XTP/dITP diphosphohydrolase: DU99_02005.
2',3'-Cyclic AMP => 3'-AMP. 2',3'-Cyclic AMP + H2O <=> 3'-AMP (R03537, EC 3.1.4.16). Catalysed by 2',3'-cyclic-nucleotide 2'-phosphodiesterase / 3'-nucleotidase: cpdB (DU99_08870); 2',3'-cyclic-nucleotide 2'-phosphodiesterase: DU99_15265.
3'-AMP => Adenosine. 3'-AMP + H2O <=> Adenosine + Orthophosphate (R01562, EC 3.1.3.6). Catalysed by 2',3'-cyclic-nucleotide 2'-phosphodiesterase / 3'-nucleotidase: cpdB; 5'/3'-nucleotidase: DU99_08030.
2',3'-Cyclic GMP => Guanosine 3'-phosphate. 2',3'-Cyclic GMP + H2O <=> Guanosine 3'-phosphate (R05135, EC 3.1.4.16). Catalysed by 2',3'-cyclic-nucleotide 2'-phosphodiesterase / 3'-nucleotidase: cpdB; 2',3'-cyclic-nucleotide 2'-phosphodiesterase: DU99_15265.
Guanosine 3'-phosphate => Guanosine. Guanosine 3'-phosphate + H2O <=> Guanosine + Orthophosphate (R02148, EC 3.1.3.6). Catalysed by 2',3'-cyclic-nucleotide 2'-phosphodiesterase / 3'-nucleotidase: cpdB; 5'/3'-nucleotidase: DU99_08030.
Sulfate => Adenylyl sulfate. ATP + Sulfate <=> Diphosphate + Adenylyl sulfate (R00529, EC 2.7.7.4). Catalysed by bifunctional enzyme CysN/CysC: DU99_23325, DU99_29735; sulfate adenylyltransferase subunit 1: DU99_04870; sulfate adenylyltransferase subunit 2: DU99_04875, DU99_23330, DU99_29740.
Adenylyl sulfate => 3'-Phosphoadenylyl sulfate. ATP + Adenylyl sulfate <=> ADP + 3'-Phosphoadenylyl sulfate (R00509, EC 2.7.1.25). Catalysed by bifunctional enzyme CysN/CysC: DU99_23325, DU99_29735.

[Modules complete in this genome]
De novo purine biosynthesis, PRPP + glutamine => IMP (M00048)
Adenine ribonucleotide biosynthesis, IMP => ADP,ATP (M00049)
Guanine ribonucleotide biosynthesis, IMP => GDP,GTP (M00050)
PRPP biosynthesis, ribose-5P => PRPP (M00005)
Purine degradation, xanthine => urea (M00546)
Guanine ribonucleotide degradation, GMP => Urate (M00959)
Adenine ribonucleotide degradation, AMP => Urate (M00958)
